Phosphatidylethanolamine Biosynthesis PE(15:0/22:6(4Z,8Z,10Z,13Z,16Z,19Z)-OH(7)) (SMP0127161, PW128780)

Organism: Homo sapiens
Category: Metabolite Pathway / Metabolic

Description
Phosphatidylethanolamines (PE) are a class of phospholipids that incorporate a phosphoric acid headgroup into a diacylglycerol backbone. They are the second most abundant phospholipid in eukaryotic cell membranes, and contrary to phosphatidylcholine, it is concentrated with phosphatidylserine in the cell membrane's inner leaflet. In Homo sapiens, there exist two phosphatidylethanolamine biosynthesis pathways. In the visualization, all enzymes that are dark green in colour are membrane-localized. The first pathway synthesizes phosphatidylethanolamine from ethanolamine via the Kennedy pathway. First, the cytosol-localized enzyme choline/ethanolamine kinase catalyzes the conversion of choline into phosphocholine. Second, choline-phosphate cytidylyltransferase, localized to the endoplasmic reticulum membrane, catalyzes the conversion of phosphocholine to CDP-choline. Last, choline/ethanolaminephosphotransferase catalyzes phosphatidylcholine biosynthesis from CDP-choline. It requires either magnesium or manganese ions as cofactors. Phosphatidylethanolamine is also synthesized from phosphatidylserine at the mitochondrial inner membrane by phosphatidylserine decarboxylase. Phosphatidylserine, itself, is synthesized using a base-exchange reaction with phosphatidylcholine. This reaction is catalyzed by phosphatidylserine synthase which is located in the endoplasmic reticulum membrane.

Reactions among these elements
1. Ethanolamine + Adenosine triphosphate => O-Phosphoethanolamine + Adenosine diphosphate + Hydrogen Ion; catalyst: Choline/ethanolamine kinase (CHKA)
2. Cytidine triphosphate + O-Phosphoethanolamine => Pyrophosphate + CDP-ethanolamine; catalyst: Ethanolamine-phosphate cytidylyltransferase (PCYT2)

Proteins
Choline/ethanolamine kinase (CHKB, Q9Y259); Ethanolamine-phosphate cytidylyltransferase (PCYT2, Q99447); PhosphatidylSerine SYnthase; Choline/EthanolaminePhosphoTransferase

Genes in the diagram
CHKA, PTDSS1, PISD, CEPT1

Metabolites
Adenosine diphosphate; Adenosine triphosphate; Carbon dioxide; CDP-ethanolamine; Choline; Cytidine monophosphate; Cytidine triphosphate; Ethanolamine; Hydrogen Ion; L-Serine; O-Phosphoethanolamine; Phosphatidylcholine; Pyrophosphate

References
PMID 22791820, PMID 10893425, PMID 19915674, PMID 1618328, PMID 16554811, PMID 15489334, PMID 9083101, PMID 14702039